Galactose metabolism in Streptococcus pneumoniae D39
Subsystem of Streptococcus pneumoniae D39 Genome-Scale Metabolic Model (khoa-yelo/StrPne), a genome-scale metabolic model of Streptococcus pneumoniae D39. It holds 11 reactions and 7 genes.
The model file names no subsystems; reactions are grouped by the subsystem or pathway that their identifiers have in BiGG, VMH, KEGG or MetaCyc, so a group may be only a fragment of its pathway.

- Stachyose + H2O => D-Galactose + Raffinose in the cytosol. stachyose galactohydrolase (EC 3.2.1.22), encoded by SPD_1678.
- Raffinose + H2O => Sucrose + D-Galactose in the cytosol. Raffinose galactohydrolase (EC 3.2.1.22), encoded by SPD_1678.
- Raffinose + H2O => Melibiose + D-Fructose in the cytosol. raffinose fructohydrolase (EC 3.2.1.26), encoded by SPD_1534 or SPD_1582.
- Stachyose + H2O => Manninotriose + D-Fructose in the cytosol. stachyose fructohydrolase (EC 3.2.1.26), encoded by SPD_1534 or SPD_1582.
- Manninotriose + H2O => D-Galactose + Melibiose in the cytosol. manninotriose galactohydrolase (EC 3.2.1.22), encoded by SPD_1678.
- H2O + Lactose-6-phosphate <=> D-Glucose + 6-Phospho-D-galactose in the cytosol. 6-phospho-beta-galactosidase (EC 3.2.1.85), encoded by SPD_0427 or SPD_1046.
- 6-Phospho-D-galactose <=> D-Tagatose 6-phosphate in the cytosol. galactose-6-phosphate isomerase, LacB subunit (EC 5.3.1.26), encoded by SPD_1052 and SPD_1053.
- 3-beta-D-Galactosyl-sn-glycerol + H2O => Glycerol + D-Galactose in the cytosol. galactosylglycerol galactohydrolase (EC 3.2.1.22), encoded by SPD_1678.
- alpha-D-Galactosyl-(1->3)-1D-myo-inositol + H2O => myo-Inositol + D-Galactose in the cytosol. 3-O-alpha-D-Galactosyl-1D-myo-inositol galactohydrolase (EC 3.2.1.22), encoded by SPD_1678.
- Epimelibiose + H2O => D-Mannose + D-Galactose in the cytosol. epimelibiose galactohydrolase (EC 3.2.1.22), encoded by SPD_1678.
- Melibiitol [cytosol] + H2O [cytosol] => D-Sorbitol [extracellular space] + D-Galactose [cytosol]. Melibiitol galactohydrolase (EC 3.2.1.22), encoded by SPD_1678.

Genes: SPD_1678, SPD_1534, SPD_1582, SPD_1052, SPD_1053, SPD_0427, SPD_1046